One subsystem of Path2Models BMID000000142443, a genome-scale metabolic model of Francisella tularensis subsp. tularensis (strain NE061598): 10 reactions and 6 genes.
The model assigns no subsystems; reactions are grouped by the KEGG pathway of their KEGG reaction, so a group may be only a fragment of its pathway. Arrows are two-way because the pipeline did not curate directions.

1. L-Isoleucine:oxygen oxidoreductase (deaminating), EC 1.4.3.2
   H2O + L-isoleucine zwitterion + dioxygen <=> NH4(+) + hydrogen peroxide + (S)-3-methyl-2-oxovalerate  (intracellular)
   Genes: NE061598_01430

2. L-Isoleucine:2-oxoglutarate aminotransferase, EC 2.6.1.42, 2.6.1.67
   2-oxoglutarate + L-isoleucine zwitterion <=> (S)-3-methyl-2-oxovalerate + L-glutamate  (intracellular)
   Genes: NE061598_01430

3. R07603, EC 1.2.4.4
   2 H(+) + (S)-3-methyl-2-oxovalerate + Thiamine diphosphate <=> CO(2) + 2-Methyl-1-hydroxybutyl-TPP  (intracellular)
   Genes: NE061598_08290

4. R07604, EC 1.2.4.4
   H(+) + [Dihydrolipoyllysine-residue (2-methylpropanoyl)transferase] S-(2-methylbutanoyl)dihydrolipoyllysine + Thiamine diphosphate <=> 2-Methyl-1-hydroxybutyl-TPP + Enzyme N6-(lipoyl)lysine  (intracellular)
   Genes: NE061598_08290

5. enzyme N6-(dihydrolipoyl)lysine:NAD+ oxidoreductase, EC 1.8.1.4
   H(+) + NADH(2-) + Enzyme N6-(lipoyl)lysine <=> dihydrolipoylprotein + NAD(+)  (intracellular)
   Genes: NE061598_08290 or NE061598_00415 or NE061598_00420 or NE061598_08295 or NE061598_08300

6. (S)-2-methylbutanoyl-CoA:enzyme N6-(dihydrolipoyl)lysine S-(2-methylbutanoyl)transferase, EC 2.3.1.168
   dihydrolipoylprotein + 2-methylbutanoyl-CoA <=> CoA + [Dihydrolipoyllysine-residue (2-methylpropanoyl)transferase] S-(2-methylbutanoyl)dihydrolipoyllysine  (intracellular)
   Genes: NE061598_08290

7. L-leucine:NAD+ oxidoreductase (deaminating), EC 1.4.1.9
   H(+) + NADH(2-) + NH4(+) + 4-methyl-2-oxopentanoate <=> L-leucine zwitterion + H2O + NAD(+)  (intracellular)
   Genes: NE061598_01430

8. L-Leucine:2-oxoglutarate aminotransferase, EC 2.6.1.42, 2.6.1.6, 2.6.1.67
   4-methyl-2-oxopentanoate + L-glutamate <=> L-leucine zwitterion + 2-oxoglutarate  (intracellular)
   Genes: NE061598_01430

9. L-Valine:2-oxoglutarate aminotransferase, EC 2.6.1.42, 2.6.1.6
   3-methyl-2-oxobutanoate + L-glutamate <=> L-valine zwitterion + 2-oxoglutarate  (intracellular)
   Genes: NE061598_01430

10. L-Valine:NAD+ oxidoreductase(deaminating), EC 1.4.1.23, 1.4.1.9
   H(+) + NADH(2-) + NH4(+) + 3-methyl-2-oxobutanoate <=> L-valine zwitterion + H2O + NAD(+)  (intracellular)
   Genes: NE061598_01430

Genes: NE061598_08290, NE061598_00415, NE061598_00420, NE061598_08295, NE061598_08300, NE061598_01430

Subsystem: Valine, leucine and isoleucine degradation